Cardiolipin Biosynthesis CL(20:4(5Z,8Z,11Z,14Z)/18:1(11Z)/22:5(4Z,7Z,10Z,13Z,16Z)/20:4(5Z,8Z,11Z,14Z)) (SMP0072064, PW073080)

Organism: Mus musculus
Category: Metabolite Pathway / Metabolic
Propagated by homology from SMP0029645

Description
Cardiolipin (CL) is an important component of the inner mitochondrial membrane where it constitutes about 20% of the total lipid composition. It is essential for the optimal function of numerous enzymes that are involved in mitochondrial energy metabolism (Wikipedia). Cardiolipin biosynthesis occurs mainly in the mitochondria, but there also exists an alternative synthesis route for CDP-diacylglycerol that takes place in the endoplasmic reticulum. This second route may supplement this pathway. All membrane-localized enzymes are coloured dark green in the image. First, dihydroxyacetone phosphate (or glycerone phosphate) from glycolysis is used by the cytosolic enzyme glycerol-3-phosphate dehydrogenase [NAD(+)] to synthesize sn-glycerol 3-phosphate. Second, the mitochondrial outer membrane enzyme glycerol-3-phosphate acyltransferase esterifies an acyl-group to the sn-1 position of sn-glycerol 3-phosphate to form 1-acyl-sn-glycerol 3-phosphate (lysophosphatidic acid or LPA). Third, the enzyme 1-acyl-sn-glycerol-3-phosphate acyltransferase converts LPA into phosphatidic acid (PA or 1,2-diacyl-sn-glycerol 3-phosphate) by esterifying an acyl-group to the sn-2 position of the glycerol backbone. PA is then transferred to the inner mitochondrial membrane to continue cardiolipin synthesis. Fourth, magnesium-dependent phosphatidate cytidylyltransferase catalyzes the conversion of PA into CDP-diacylglycerol. Fifth, CDP-diacylglycerol--glycerol-3-phosphate 3-phosphatidyltransferase synthesizes phosphatidylglycerophosphate (PGP). Sixth, phosphatidylglycerophosphatase and protein-tyrosine phosphatase dephosphorylates PGP to form phosphatidylglycerol (PG). Last, cardiolipin synthase catalyzes the synthesis of cardiolipin by transferring a phosphatidyl group from a second CDP-diacylglycerol to PG. It requires a divalent metal cation cofactor.

Reactions and transport
1. NADH + Dihydroxyacetone phosphate + Hydrogen Ion => NAD + Glycerol 3-phosphate; catalyst: Glycerol-3-phosphate dehydrogenase [NAD(+)], cytoplasmic (Gpd1)
2. Arachidonyl-CoA + Glycerol 3-phosphate => Coenzyme A + LPA(20:4(5Z,8Z,11Z,14Z)/0:0); catalyst: Glycerol-3-phosphate acyltransferase 1, mitochondrial (Gpam)
3. LPA(20:4(5Z,8Z,11Z,14Z)/0:0) + cis-Vaccenoyl-CoA => Coenzyme A + PA(20:4(5Z,8Z,11Z,14Z)/18:1(11Z)); catalyst: 1-acyl-sn-glycerol-3-phosphate acyltransferase epsilon (Agpat5)
4. Transport: PA(20:4(5Z,8Z,11Z,14Z)/18:1(11Z)) [Mitochondrial Outer Membrane] => PA(20:4(5Z,8Z,11Z,14Z)/18:1(11Z)) [Mitochondrial Inner Membrane]
5. Cytidine triphosphate + PA(20:4(5Z,8Z,11Z,14Z)/18:1(11Z)) => CDP-DG(20:4(5Z,8Z,11Z,14Z)/18:1(11Z)) + Pyrophosphate; catalyst: Phosphatidate cytidylyltransferase 2 (Cds2); EC 2.7.7.41
6. CDP-DG(20:4(5Z,8Z,11Z,14Z)/18:1(11Z)) + Glycerol 3-phosphate => Cytidine monophosphate + PGP(20:4(5Z,8Z,11Z,14Z)/18:1(11Z)); catalyst: CDP-diacylglycerol--glycerol-3-phosphate 3-phosphatidyltransferase, mitochondrial (Pgs1); EC 2.7.8.5
7. Water + PGP(20:4(5Z,8Z,11Z,14Z)/18:1(11Z)) => Phosphate + PG(20:4(5Z,8Z,11Z,14Z)/18:1(11Z)); catalyst: Phosphatidylglycerophosphatase and protein-tyrosine phosphatase 1 (Ptpmt1)
8. CDP-DG(22:5(4Z,7Z,10Z,13Z,16Z)/20:4(5Z,8Z,11Z,14Z)) + PG(20:4(5Z,8Z,11Z,14Z)/18:1(11Z)) => Cytidine monophosphate + CL(20:4(5Z,8Z,11Z,14Z)/18:1(11Z)/22:5(4Z,7Z,10Z,13Z,16Z)/20:4(5Z,8Z,11Z,14Z)); catalyst: Cardiolipin synthase (CMP-forming) (Crls1)

Linked pathways
Glycolysis via Dihydroxyacetone phosphate

Proteins
Glycerol-3-phosphate acyltransferase 1, mitochondrial (Gpam, Q61586); Phosphatidylglycerophosphatase and protein-tyrosine phosphatase 1 (Ptpmt1, Q66GT5); CDP-diacylglycerol--glycerol-3-phosphate 3-phosphatidyltransferase, mitochondrial (Pgs1, Q8BHF7); Phosphatidate cytidylyltransferase 2 (Cds2, Q99L43); 1-acyl-sn-glycerol-3-phosphate acyltransferase epsilon (Agpat5, Q9D1E8); Cardiolipin synthase (CMP-forming) (Crls1, Q80ZM8); Glycerol-3-phosphate dehydrogenase [NAD(+)], cytoplasmic (Gpd1, P13707)

Metabolites
Arachidonyl-CoA; CDP-DG(20:4(5Z,8Z,11Z,14Z)/18:1(11Z)); CDP-DG(22:5(4Z,7Z,10Z,13Z,16Z)/20:4(5Z,8Z,11Z,14Z)); CL(20:4(5Z,8Z,11Z,14Z)/18:1(11Z)/22:5(4Z,7Z,10Z,13Z,16Z)/20:4(5Z,8Z,11Z,14Z)); Coenzyme A; Cytidine monophosphate; Cytidine triphosphate; Dihydroxyacetone phosphate; Glycerol 3-phosphate; Hydrogen Ion; LPA(20:4(5Z,8Z,11Z,14Z)/0:0); NAD; NADH; PA(20:4(5Z,8Z,11Z,14Z)/18:1(11Z)); PG(20:4(5Z,8Z,11Z,14Z)/18:1(11Z)); PGP(20:4(5Z,8Z,11Z,14Z)/18:1(11Z)); Phosphate; Pyrophosphate; Water; cis-Vaccenoyl-CoA